Tyrosine metabolism in an organism or community that the file does not name
Subsystem of 1496.2546.PATRIC.KEGGprot.bhi (csbl/cdifficile_diet_interactions), a genome-scale metabolic model of an organism or community that the file does not name. It holds 5 reactions and 7 genes.
The model file names no subsystems; reactions are grouped by the subsystem or pathway that their identifiers have in BiGG, VMH, KEGG or MetaCyc, so a group may be only a fragment of its pathway.
The model names genes by KEGG entries, such as toc:Toce_0214. These are probably homologs, not this organism's own genes.

reaction | equation | compartment | EC | gene rule | PMID
rxn38318_c: 3,4-Dihydroxyphenylglycolaldehyde Reductase | 3,4-Dihydroxymandelaldehyde + NADH + H+ <-> 3,4-Dihydroxyphenylethyleneglycol + NAD | cytosol | 1.1.1.1 | toc:Toce_0214 or cdc:CD196_2753 or pdc:CDIF630_03291 or cdc:CD196_0353 or pfu:PF0075 | -
rxn00801_c: 3-Fumarylpyruvate Fumarylhydrolase | 3-Fumarylpyruvate + H2O -> Pyruvate + H+ + Fumarate | cytosol | 3.7.1.-, 3.7.1.20, 3.7.1.5 | gej:A0V43_04730 or aqt:FN924_17550 | -
rxn01825_c: Homogentisate:oxygen 1,2-oxidoreductase (decyclizing) | O2 + Homogentisate -> 4-Maleylacetoacetate + H+ | cytosol | 1.13.11.5 | - | -
rxn32828_c: Maleylacetoacetate Isomerase | 4-Maleylacetoacetate <-> Fumarylacetoacetate | cytosol | 5.2.1.2 | - | -
rxn00993_c: 4-Fumarylacetoacetate Fumarylhydrolase | Fumarylacetoacetate + H2O -> H+ + Fumarate + Acetoacetate | cytosol | 3.7.1.2 | - | -